MYb375 (Mvgnu/glyclact): Glycine, serine and threonine metabolism
Organism: an organism or community that the file does not name
5 reactions and 4 genes.
The model file names no subsystems; reactions are grouped by the subsystem or pathway that their identifiers have in BiGG, VMH, KEGG or MetaCyc, so a group may be only a fragment of its pathway.

1. ALAS
   Glycine + H+ + Succinyl-CoA <-> 5-Amino-4-oxopentanoate + CO2 + CoA  (cytosol)

2. CHOLD3
   Choline + NADP+ -> Betaine aldehyde + H+ + NADPH  (cytosol)
   Genes: NOEGBLFC_00514

3. BEF
   Betaine aldehyde + FAD + H2O -> FADH2 + Glycine betaine + H+  (cytosol)
   Genes: NOEGBLFC_00183

4. Betaine-aldehyde dehydrogenase (BETALDHx), EC 1.2.1.8
   Betaine aldehyde + H2O + NAD+ -> Glycine betaine + 2 H+ + NADH  (cytosol)
   Genes: NOEGBLFC_00184
   Rhea 15305, 15306; KEGG R02565; MetaNetX MNXR96237

5. DABAAT, EC 2.6.1.76
   L-2,4-Diaminobutanoate + 2-Oxoglutarate + H+ -> L-Aspartate 4-semialdehyde + L-Glutamate  (cytosol)
   Genes: NOEGBLFC_01559
   Rhea 11160, 11161; KEGG R06977; MetaNetX MNXR97074